Path2Models BMID000000140245: Ether lipid metabolism
Organism: Mycobacterium rhodesiae (strain NBB3)
1 reaction and 1 gene.
The model assigns no subsystems; reactions are grouped by the KEGG pathway of their KEGG reaction, so a group may be only a fragment of its pathway. Arrows are two-way because the pipeline did not curate directions.

1. 1-Acyl-glycerone-3-phosphate:long-chain-alcohol O-3-phospho-2-oxopropanyltransferase (MNXR59623_i), EC 2.5.1.26
   1-acylglycerone 3-phosphate + fatty alcohol <=> Long-chain acid anion + O-alkylglycerone phosphate  (intracellular)
   Genes: MycrhN_4430